# Fructose and mannose metabolism - Streptococcus mutans LJ23 (serotype k)
KEGG pathway smj00051
Organism: Streptococcus mutans LJ23 (serotype k) (Prokaryotes > Bacteria > Bacilli > Streptococcus)
The steps and any description are KEGG's general ones. This genome's genes are matched to them by orthology.
Class: Metabolism > Carbohydrate metabolism

Reactions:
  D-Fructose 6-phosphate <=> D-Mannose 6-phosphate. D-Mannose 6-phosphate <=> D-Fructose 6-phosphate (R00772, EC 5.3.1.8). Catalysed by mannose-6-phosphate isomerase: manA (SMULJ23_0319).
  D-Fructose => D-Fructose 6-phosphate. ATP + D-Fructose <=> ADP + D-Fructose 6-phosphate (R00760, EC 2.7.1.4). Catalysed by fructokinase: scrK (SMULJ23_0318).
  D-Fructose 6-phosphate => D-Fructose 1,6-bisphosphate. ATP + D-Fructose 6-phosphate <=> ADP + D-Fructose 1,6-bisphosphate (R00756, EC 2.7.1.11). Catalysed by 6-phosphofructokinase 1: pfkA (SMULJ23_0854).
  D-Fructose 1,6-bisphosphate <=> D-Glyceraldehyde 3-phosphate. D-Fructose 1,6-bisphosphate <=> Glycerone phosphate + D-Glyceraldehyde 3-phosphate (R01068, EC 4.1.2.13). Catalysed by fructose-bisphosphate aldolase, class II: fba (SMULJ23_0080), fbaA (SMULJ23_1477).
  D-Glyceraldehyde 3-phosphate <=> Glycerone phosphate (R01015, EC 5.3.1.1). Catalysed by triosephosphate isomerase (TIM): tpiA (SMULJ23_1283).
  D-Fructose 1-phosphate <=> Glycerone phosphate + D-Glyceraldehyde (R02568, EC 4.1.2.13). Catalysed by fructose-bisphosphate aldolase, class II: fba, fbaA.
  D-Fructose 1-phosphate => D-Fructose 1,6-bisphosphate. ATP + D-Fructose 1-phosphate <=> ADP + D-Fructose 1,6-bisphosphate (R13203, EC 2.7.1.56). Catalysed by 1-phosphofructokinase: pfkB (SMULJ23_1142).
  D-Fructose => D-Fructose 1-phosphate. Protein N(pi)-phospho-L-histidine + D-Fructose <=> Protein histidine + D-Fructose 1-phosphate (R03232, EC 2.7.1.202). Catalysed by fructose PTS system EIIA component: SMULJ23_0095; fructose PTS system EIIBC or EIIC component: SMULJ23_0094, fruAB (SMULJ23_1141).
  D-Mannose => D-Mannose 6-phosphate. Protein N(pi)-phospho-L-histidine + D-Mannose <=> Protein histidine + D-Mannose 6-phosphate (R02630, EC 2.7.1.191). Catalysed by mannose PTS system EIIAB component: ptnA (SMULJ23_0285); mannose PTS system EIIC component: SMULJ23_0082, levC (SMULJ23_0221), ptnC (SMULJ23_0284); mannose PTS system EIID component: SMULJ23_0083, SMULJ23_0283.
  Fructan => D-Fructose. Fructan(n+1) + H2O <=> D-Fructose + Fructan(n) (R00879, EC 3.2.1.80). Catalysed by fructan beta-fructosidase: fruA (SMULJ23_0063).
  D-Sorbitol => Sorbitol 6-phosphate. Protein N(pi)-phospho-L-histidine + D-Sorbitol <=> Protein histidine + Sorbitol 6-phosphate (R05820, EC 2.7.1.198). Catalysed by glucitol/sorbitol PTS system EIIA component: srlB (SMULJ23_1655); glucitol/sorbitol PTS system EIIB component: srlE (SMULJ23_1656); glucitol/sorbitol PTS system EIIC component: srlA (SMULJ23_1657).
  Sorbitol 6-phosphate <=> D-Fructose 6-phosphate. Sorbitol 6-phosphate + NAD+ <=> D-Fructose 6-phosphate + NADH + H+ (R07133, EC 1.1.1.140). Catalysed by sorbitol-6-phosphate 2-dehydrogenase: sorD (SMULJ23_1660).
  D-Mannitol 1-phosphate <=> D-Fructose 6-phosphate. D-Mannitol 1-phosphate + NAD+ <=> D-Fructose 6-phosphate + NADH + H+ (R00758, EC 1.1.1.17). Catalysed by mannitol-1-phosphate 5-dehydrogenase: mtlD (SMULJ23_0862).
  Mannitol => D-Mannitol 1-phosphate. Protein N(pi)-phospho-L-histidine + Mannitol <=> Protein histidine + D-Mannitol 1-phosphate (R02704, EC 2.7.1.197). Catalysed by mannitol PTS system EIIA component: mtlA2 (SMULJ23_0861); mannitol PTS system EIICBA or EIICB component: mtlA1 (SMULJ23_0859).
